One subsystem of AGORA2 Salmonella enterica subsp enterica serovar Anatum str 06 0532, a genome-scale metabolic model of Salmonella enterica subsp enterica serovar Anatum str 06 0532, version 2.01: 12 reactions and 19 genes.

1. D-Glutamate hydro-lyase (cyclizing)
   D-Glutamate ⇌ 5-Oxo-D-proline + H2O  (cytosol)
   Genes: L089_RS0109100

2. glutamate racemase, EC 5.1.1.3
   D-Glutamate ⇌ L-glutamate  (cytosol)
   Genes: 1328326.3.413.peg

3. L-Alanine Transaminase, EC 2.6.1.2
   2-Oxoglutarate + L-alanine ⇌ L-glutamate + Pyruvate  (cytosol)
   Genes: 1328326.3.1400.peg

4. ATP:L-glutamate 1-phosphotransferase
   ATP + L-glutamate + H+ ⇌ ADP + L-Glutamyl 1-phosphate  (cytosol)
   Genes: L089_RS0121950 or WP_000111274.1

5. Glutamine Synthetase, EC 6.3.1.2
   ATP + L-glutamate + Ammonium → ADP + L-glutamine + H+ + phosphate  (cytosol)
   Genes: 1328326.3.286_18.peg

6. glutaminase, EC 1.4.1.13, 1.4.7.1, 3.5.1.2, 3.5.1.38, 4.3.3.6, 6.3.4.2, 6.3.5.2, 6.3.5.4, 6.3.5.5
   L-glutamine + H2O → L-glutamate + Ammonium  (cytosol)
   Genes: 1328326.3.3570.peg

7. Glutamate Decarboxylase, EC 4.1.1.15
   L-glutamate + H+ → 4-Aminobutanoate + CO2  (cytosol)
   Genes: WP_000978690.1 or WP_001278580.1

8. 4-aminobutyrate transaminase, EC 2.6.1.19
   4-Aminobutanoate + 2-Oxoglutarate → L-glutamate + Succinic semialdehyde  (cytosol)
   Genes: L089_RS0120545

9. L-Glutamate:NADP+ oxidoreductase (transaminating), EC 1.4.1.13
   2 L-glutamate + NADP+ ⇌ 2-Oxoglutarate + L-glutamine + H+ + NADPH  (cytosol)
   Genes: L089_RS0106160 and (L089_RS0115285 or L089_RS0109155 or L089_RS0106155)

10. glutamate synthase (NADH2), EC 1.4.1.13
   2-Oxoglutarate + L-glutamine + H+ + NADH → 2 L-glutamate + NAD+  (cytosol)
   Genes: 1328326.3.1233_2.peg or 1328326.3.1234_1.peg or 1328326.3.3066_2.peg

11. 1-pyrroline-5-carboxylate dehydrogenase, EC 1.5.1.12
   1-Pyrroline-5-carboxylate + 2 H2O + NAD+ → L-glutamate + H+ + NADH  (cytosol)
   Genes: L089_RS0114800 or L089_RS0118465

12. 1-pyrroline-5-carboxylate dehydrogenase, EC 1.5.1.12
   L-Glutamate 5-semialdehyde + H2O + NAD+ → L-glutamate + 2 H+ + NADH  (cytosol)
   Genes: L089_RS0114800 or L089_RS0118465

Subsystem: Glutamate metabolism